One subsystem of Prokaryote_Universal (emmamglass/reconstructor), a genome-scale metabolic model of an organism or community that the file does not name: 5 reactions.
The model file names no subsystems; reactions are grouped by the subsystem or pathway that their identifiers have in BiGG, VMH, KEGG or MetaCyc, so a group may be only a fragment of its pathway.

1. rxn41583_c
   NADP + (11Z,14Z)-Icosadienoyl-CoA ⇌ NADPH + H+ + (2E,11Z,14Z)-eicosatrienoyl-CoA  (cytosol)

2. rxn43898_c
   (3R)-hydroxy-(11Z,14Z)-eicosadienoyl-CoA ⇌ H2O + (2E,11Z,14Z)-eicosatrienoyl-CoA  (cytosol)

3. rxn42239_c, EC 1.14.19.37
   O2 + 2 H+ + (11Z,14Z)-Icosadienoyl-CoA + 2 FERROCYTOCHROME-B5 ⇌ 2 H2O + (5Z,11Z,14Z)-eicosatrienoyl-CoA + 2 Cytochromes-B-Oxidized  (cytosol)

4. rxn42950_c
   NADP + (3R)-hydroxy-(11Z,14Z)-eicosadienoyl-CoA ⇌ NADPH + H+ + (11Z,14Z)-3-oxoeicosa-11,14-dienoyl-CoA(4-)  (cytosol)

5. rxn45259_c
   H+ + Malonyl-CoA + Linoleoyl-CoA ⇌ CoA + CO2 + (11Z,14Z)-3-oxoeicosa-11,14-dienoyl-CoA(4-)  (cytosol)

Subsystem: sciadonate biosynthesis